AGORA2 Streptococcus agalactiae str Gottschalk 31825: Flavonoid, isoflavonoid, and polyphenol metabolism
Organism: Streptococcus agalactiae str Gottschalk 31825
16 reactions and 12 genes.

1. S-Adenosyl-L-methionine:zymosterol C-methyltransferase
   S-Adenosyl-L-methionine + zymosterol ⇌ S-Adenosyl-L-homocysteine + Fecosterol + proton  (cytosol)
   Genes: SAG0213_RS119095 or WP_000158597.1

2. S-Adenosyl-L-methionine: Cycloartenol Methyltransferase
   S-Adenosyl-L-methionine + Cycloartenol ⇌ 24-Methylenecycloartanol + S-Adenosyl-L-homocysteine + proton  (cytosol)
   Genes: SAG0213_RS119095 or WP_000158597.1

3. S-Adenosyl-L-methionine:5,7,4-trihydroxyflavone 4-O-methyltransferase
   S-Adenosyl-L-methionine + Apigenin ⇌ Acacetin + S-Adenosyl-L-homocysteine + proton  (cytosol)
   Genes: SAG0213_RS116875 or WP_000244918.1

4. hydroxycinnamoyl-CoA:anthocyanidin 3,5-diglucoside 5-O-glucoside-6-O-hydroxycinnamoyltransferase
   Caffeoyl-CoA + Pelargonidin 3,5-di-beta-D-glucoside ⇌ Coenzyme A + proton + Pelargonidin 3-glucoside 5-caffeoylglucoside  (cytosol)
   Genes: SAG0213_RS117845

5. hydroxycinnamoyl-CoA:anthocyanidin 3,5-diglucoside 5-O-glucoside-6-O-hydroxycinnamoyltransferase
   Caffeoyl-CoA + Delphinidin 3,5-diglucoside ⇌ Coenzyme A + Delphinidin 3-glucoside 5-caffoyl-glucoside + proton  (cytosol)
   Genes: SAG0213_RS117845

6. hydroxycinnamoyl-CoA:anthocyanidin 3,5-diglucoside 5-O-glucoside-6-O-hydroxycinnamoyltransferase
   4-coumaroyl-CoA(4-) + Pelargonidin 3,5-di-beta-D-glucoside ⇌ Pelargonidin 3-O-beta-D-glucoside 5-O-(6-coumaroyl-beta-D-glucoside) + Coenzyme A  (cytosol)
   Genes: SAG0213_RS117845

7. hydroxycinnamoyl-CoA:anthocyanidin 3,5-diglucoside 5-O-glucoside-6-O-hydroxycinnamoyltransferase
   4-coumaroyl-CoA(4-) + Delphinidin 3,5-diglucoside ⇌ Delphinidin 3-O-beta-D-glucoside 5-O-(6-coumaroyl-beta-D-glucoside) + Coenzyme A  (cytosol)
   Genes: SAG0213_RS117845

8. hydroxycinnamoyl-CoA:anthocyanidin 3,5-diglucoside 5-O-glucoside-6-O-hydroxycinnamoyltransferase
   Caffeoyl-CoA + Cyanin ⇌ Cyanidin 3-glucoside 5-caffeoylglucoside + Coenzyme A + proton  (cytosol)
   Genes: SAG0213_RS117845

9. hydroxycinnamoyl-CoA:anthocyanidin 3,5-diglucoside 5-O-glucoside-6-O-hydroxycinnamoyltransferase
   4-coumaroyl-CoA(4-) + Cyanin ⇌ Cyanidin 3-O-beta-D-glucoside 5-O-(6-coumaroyl-beta-D-glucoside) + Coenzyme A  (cytosol)
   Genes: SAG0213_RS117845

10. (R)-mandelate:NAD+ 2-oxidoreductase
   Nicotinamide adenine dinucleotide + (R)-Mandelate ⇌ Benzoylformate + proton + Nicotinamide adenine dinucleotide - reduced  (cytosol)
   Genes: SAG0213_RS111970 or WP_000542452.1

11. (R)-(+)-Citronellal:NAD+ Oxidoreductase
   Water + Nicotinamide adenine dinucleotide + (R)-(+)-Citronellal ⇌ Citronellate + 2 proton + Nicotinamide adenine dinucleotide - reduced  (cytosol)
   Genes: SAG0213_RS111970 or WP_000542452.1

12. (S)-(-)-Citronellal:NAD+ Oxidoreductase
   Water + Nicotinamide adenine dinucleotide + (S)-3,7-Dimethyloct-6-enal ⇌ Citronellate + 2 proton + Nicotinamide adenine dinucleotide - reduced  (cytosol)
   Genes: WP_000542452.1 or SAG0213_RS111970

13. thiomorpholine-3-carboxylate:NADP+ 5,6-oxidoreductase
   Nicotinamide adenine dinucleotide phosphate + Thiomorpholine 3-carboxylate ⇌ 3,4-Dehydrothiomorpholine-3-carboxylate + proton + Nicotinamide adenine dinucleotide phosphate - reduced  (cytosol)
   Genes: QOR44_RS05405 [WP_000766628.1] or QOR44_RS05410 [WP_000673640.1]

14. thiomorpholine-3-carboxylate:NAD+ 5,6-oxidoreductase
   Nicotinamide adenine dinucleotide + Thiomorpholine 3-carboxylate ⇌ 3,4-Dehydrothiomorpholine-3-carboxylate + proton + Nicotinamide adenine dinucleotide - reduced  (cytosol)
   Genes: QOR44_RS05410 [WP_000673640.1] or QOR44_RS05405 [WP_000766628.1]

15. violaxanthin-neoxanthin isomerase (epoxide-opening)
   Violaxanthin ⇌ Neoxanthin  (cytosol)
   Genes: WP_000049271.1 or SAG0213_RS113310 or WP_000675284.1

16. violaxanthin-neoxanthin isomerase (epoxide-opening)
   9-cis-Neoxanthin ⇌ 9-cis-Violaxanthin  (cytosol)
   Genes: WP_000675284.1 or SAG0213_RS113310 or WP_000049271.1

Genes: SAG0213_RS119095, WP_000158597.1, SAG0213_RS117845, SAG0213_RS111970, WP_000542452.1, SAG0213_RS116875, WP_000244918.1, QOR44_RS05405, QOR44_RS05410, WP_000049271.1, SAG0213_RS113310, WP_000675284.1